(S)-propane-1,2-diol degradation in an organism or community that the file does not name
Subsystem of filtered-Reactions.tbl (DriesClose/Validation-PaRMMoSaHN), a genome-scale metabolic model of an organism or community that the file does not name. It holds 20 reactions and 8 genes.

1. Ethanol:NAD+ oxidoreductase, EC 1.1.1.1
   NAD + Ethanol <=> H+ + NADH + Acetaldehyde  (cytosol)
   Genes: KDHFCO_12640

2. Glycerol:NAD+ oxidoreductase, EC 1.1.1.1
   NAD + Glycerol <=> H+ + NADH + D-Glyceraldehyde  (cytosol)
   Genes: KDHFCO_01455 or KDHFCO_01865 or KDHFCO_06540 or KDHFCO_10675 or KDHFCO_12640

3. Retinol:NAD+ oxidoreductase, EC 1.1.1.1
   NAD + Retinol <=> H+ + NADH + Retinal  (cytosol)
   Genes: KDHFCO_12640

4. Propane-1,3-diol:NAD+ 1-oxidoreductase, EC 1.1.1.1
   H+ + NADH + Propanal <=> NAD + Optal  (cytosol)
   Genes: KDHFCO_12640

5. Phenylethylalcohol:NAD+ oxidoreductase, EC 1.1.1.1
   NAD + 2-phenylethanol <=> H+ + NADH + alpha-Tolualdehyde  (cytosol)
   Genes: KDHFCO_12640

6. ATP:branched-chain-fatty-acid 1-phosphotransferase, EC 2.7.2.7, 2.7.2.1, 2.7.2.15, 2.7.2.14
   H+ + ATP + Isobutyrate <=> ADP + 2-Methylpropionyl phosphate  (cytosol)
   Genes: KDHFCO_11885 or KDHFCO_11890

7. 4-Hydroxyphenylethanol:NAD+ oxidoreductase, EC 1.1.1.1
   NAD + Tyrosol <=> H+ + NADH + 4-Hydroxyphenylacetaldehyde  (cytosol)
   Genes: KDHFCO_12640

8. rxn03282, EC 1.1.1.1
   NAD + 5beta-Cholestane-3alpha,7alpha,26-triol <=> H+ + NADH + 3alpha,7alpha-Dihydroxy-5beta-cholestan-26-al  (cytosol)
   Genes: KDHFCO_12640

9. 3,4-Dihydroxyphenylethyleneglycol:NAD+ oxidoreductase, EC 1.1.1.1
   NAD + 3,4-Dihydroxyphenylethyleneglycol <=> H+ + NADH + 3,4-Dihydroxymandelaldehyde  (cytosol)
   Genes: KDHFCO_12640

10. 3-Methylbutanol:NAD(P) oxidoreductase, EC 1.1.1.1
   NAD + Isoamyl alcohol <=> H+ + NADH + 3-Methylbutanal  (cytosol)
   Genes: KDHFCO_12640

11. 1-hydroxymethylnaphthalene:NAD+ oxidoreductase, EC 1.1.1.1
   NAD + 1-Naphthalenemethanol <=> H+ + NADH + 1-Naphthaldehyde  (cytosol)
   Genes: KDHFCO_12640

12. (2-naphthyl)methanol:NAD+ oxidoreductase, EC 1.1.1.1
   NAD + (2-Naphthyl)methanol <=> H+ + NADH + 2-Naphthaldehyde  (cytosol)
   Genes: KDHFCO_12640

13. Trichloroethanol:NAD+ oxidoreductase, EC 1.1.1.1
   H+ + NADH + Chloral hydrate => H2O + NAD + Trichloroethanol  (cytosol)
   Genes: KDHFCO_12640

14. propanal:NAD+ oxidoreductase (CoA-acylating), EC 1.2.1.87
   NAD + CoA + Propanal <=> H+ + NADH + Propionyl-CoA  (cytosol)
   Genes: KDHFCO_12640

15. propanoyl-CoA:phosphate propanoyltransferase, EC 2.3.1.222
   Phosphate + Propionyl-CoA <=> CoA + Propionyl phosphate  (cytosol)
   Genes: KDHFCO_04030

16. alcophosphamide:NAD+ oxidoreductase, EC 1.1.1.1
   H+ + NADH + Aldophosphamide <=> NAD + Alcophosphamide  (cytosol)
   Genes: KDHFCO_12640

17. 2-phenyl-1,3-propanediol monocarbamate:NAD+ oxidoreductase, EC 1.1.1.1
   NAD + 2-Phenyl-1,3-propanediol monocarbamate <=> H+ + NADH + 3-Carbamoyl-2-phenylpropionaldehyde  (cytosol)
   Genes: KDHFCO_12640

18. 4-hydroxy-5-phenyltetrahydro-1,3-oxazin-2-one:NAD+ oxidoreductase, EC 1.1.1.1
   NAD + 4-Hydroxy-5-phenyltetrahydro-1,3-oxazin-2-one <=> H+ + NADH + 5-Phenyl-1,3-oxazinane-2,4-dione  (cytosol)
   Genes: KDHFCO_12640

19. trans-3-Chloro-2-propene-1-ol:NAD+ oxidoreductase, EC 1.1.1.1
   NAD + trans-3-Chloro-2-propene-1-ol <=> H+ + NADH + 3-Chloroallyl aldehyde  (cytosol)
   Genes: KDHFCO_12640

20. cis-3-Chloro-2-propene-1-ol:NAD+ oxidoreductase, EC 1.1.1.1
   NAD + cis-3-Chloro-2-propene-1-ol <=> H+ + NADH + cis-3-Chloroallyl aldehyde  (cytosol)
   Genes: KDHFCO_12640

Genes: KDHFCO_12640, KDHFCO_04030, KDHFCO_01455, KDHFCO_01865, KDHFCO_06540, KDHFCO_10675, KDHFCO_11885, KDHFCO_11890